long chain fatty acid ester synthesis (engineered) in an organism or community that the file does not name
Subsystem of ecoli_k12 (kshitijtandon/fisabio-gapseq-workshop), a genome-scale metabolic model of an organism or community that the file does not name. It holds 34 reactions and 8 genes.

- H+ + Pyruvate + TPP → CO2 + 2-Hydroxyethyl-ThPP in the cytosol. pyruvate:thiamin diphosphate acetaldehydetransferase (decarboxylating) (EC 1.2.4.1), encoded by NP_414620.1 and NP_414656.1 and (NP_415040.1 or NP_415392.1 or NP_418127.1 or YP_025294.2).
- ATP + CoA + Butyrate → PPi + H+ + AMP + Butyryl-CoA in the cytosol. Butanoate:CoA ligase (AMP-forming) (EC 6.2.1.2, 6.2.1.3), encoded by NP_414579.4 or NP_416319.1.
- ATP + CoA + Palmitate → PPi + H+ + AMP + Palmitoyl-CoA in the cytosol. Palmitate:CoA ligase (AMP-forming) (EC 6.2.1.2, 6.2.1.3), encoded by NP_414579.4 or NP_416319.1.
- ATP + CoA + fa1 → PPi + AMP + fa1coa in the cytosol. FACOAL140(ISO) (EC 6.2.1.2, 6.2.1.3), encoded by NP_414579.4 or NP_416319.1.
- ATP + CoA + fa4 → PPi + AMP + fa4coa in the cytosol. FACOAL150(anteiso) (EC 6.2.1.2, 6.2.1.3), encoded by NP_414579.4 or NP_416319.1.
- ATP + CoA + fa3 → PPi + AMP + fa3coa in the cytosol. FACOAL150(ISO) (EC 6.2.1.2, 6.2.1.3), encoded by NP_414579.4 or NP_416319.1.
- ATP + CoA + fa6 → PPi + AMP + fa6coa in the cytosol. FACOAL160(ISO) (EC 6.2.1.2, 6.2.1.3), encoded by NP_414579.4 or NP_416319.1.
- ATP + CoA + fa12 → PPi + AMP + fa12coa in the cytosol. FACOAL170(anteiso) (EC 6.2.1.2, 6.2.1.3), encoded by NP_414579.4 or NP_416319.1.
- ATP + CoA + fa11 → PPi + AMP + fa11coa in the cytosol. FACOAL170(ISO) (EC 6.2.1.2, 6.2.1.3), encoded by NP_414579.4 or NP_416319.1.
- ATP + CoA + Myristic acid → PPi + H+ + AMP + Myristoyl-CoA in the cytosol. acyl-coenzyme A ligase (EC 6.2.1.2, 6.2.1.3), encoded by NP_414579.4 or NP_416319.1.
- ATP [cytosol] + CoA [cytosol] + H+ [extracellular space] + Decanoate [extracellular space] → PPi [cytosol] + 2 H+ [cytosol] + AMP [cytosol] + Decanoyl-CoA [cytosol]. fatty-acid-CoA ligase (decanoate transport via vectoral Co-A coupling) (EC 6.2.1.2, 6.2.1.3), encoded by NP_414579.4 or NP_416319.1.
- ATP [cytosol] + CoA [cytosol] + H+ [extracellular space] + ddca [extracellular space] → PPi [cytosol] + 2 H+ [cytosol] + AMP [cytosol] + Lauroyl-CoA [cytosol]. fatty-acid-CoA ligase (dodecanoate transport via vectoral Co-A coupling) (EC 6.2.1.2, 6.2.1.3), encoded by NP_414579.4 or NP_416319.1.
- ATP [cytosol] + CoA [cytosol] + H+ [extracellular space] + Myristic acid [extracellular space] → PPi [cytosol] + 2 H+ [cytosol] + AMP [cytosol] + Myristoyl-CoA [cytosol]. fatty-acid-CoA ligase (tetradecanoate transport via vectoral Co-A coupling) (EC 6.2.1.2, 6.2.1.3), encoded by NP_414579.4 or NP_416319.1.
- ATP [cytosol] + CoA [cytosol] + H+ [extracellular space] + tetradecenoate [extracellular space] → PPi [cytosol] + H+ [cytosol] + AMP [cytosol] + Tetradecenoyl-CoA [cytosol]. fatty-acid-CoA ligase (tetradecenoate transport via vectoral Co-A coupling) (EC 6.2.1.2, 6.2.1.3), encoded by NP_414579.4 or NP_416319.1.
- ATP [cytosol] + CoA [cytosol] + H+ [extracellular space] + Palmitate [extracellular space] → PPi [cytosol] + 2 H+ [cytosol] + AMP [cytosol] + Palmitoyl-CoA [cytosol]. fatty-acid-CoA ligase (hexadecanoate transport via vectoral Co-A coupling) (EC 6.2.1.2, 6.2.1.3), encoded by NP_414579.4 or NP_416319.1.
- ATP [cytosol] + CoA [cytosol] + H+ [extracellular space] + hexadecenoate [extracellular space] → PPi [cytosol] + H+ [cytosol] + AMP [cytosol] + Hexadecenoyl-CoA [cytosol]. fatty-acid-CoA ligase (hexadecenoate transport via vectoral Co-A coupling) (EC 6.2.1.2, 6.2.1.3), encoded by NP_414579.4 or NP_416319.1.
- ATP [cytosol] + CoA [cytosol] + H+ [extracellular space] + ocdca [extracellular space] → PPi [cytosol] + 2 H+ [cytosol] + AMP [cytosol] + strcoa [cytosol]. fatty-acid-CoA ligase (octadecanoate transport via vectoral Co-A coupling) (EC 6.2.1.2, 6.2.1.3), encoded by NP_414579.4 or NP_416319.1.
- ATP [cytosol] + CoA [cytosol] + H+ [extracellular space] + octadecenoate [extracellular space] → PPi [cytosol] + H+ [cytosol] + AMP [cytosol] + Octadecenoyl-CoA [cytosol]. fatty-acid-CoA ligase (octadecenoate transport via vectoral Co-A coupling) (EC 6.2.1.2, 6.2.1.3), encoded by NP_414579.4 or NP_416319.1.
- ATP [cytosol] + CoA [cytosol] + H+ [extracellular space] + Hexanoate [extracellular space] → PPi [cytosol] + 2 H+ [cytosol] + AMP [cytosol] + Hexanoyl-CoA [cytosol]. fatty-acid-CoA ligase (hexanoate transport via vectoral Co-A coupling) (EC 6.2.1.2, 6.2.1.3), encoded by NP_414579.4 or NP_416319.1.
- ATP [cytosol] + CoA [cytosol] + H+ [extracellular space] + octanoate [extracellular space] → PPi [cytosol] + 2 H+ [cytosol] + AMP [cytosol] + Octanoyl-CoA [cytosol]. fatty-acid-CoA ligase (octanoate transport via vectoral Co-A coupling) (EC 6.2.1.2, 6.2.1.3), encoded by NP_414579.4 or NP_416319.1.
- ATP + CoA + octanoate → PPi + H+ + AMP + Octanoyl-CoA in the cytosol. octanoyl-CoA ligase (EC 6.2.1.2, 6.2.1.3), encoded by NP_414579.4 or NP_416319.1.
- ATP + CoA + octadecynoate → PPi + AMP + Octadecynoyl-CoA in the cytosol. fatty-acid--CoA ligase (octadecynoate) (EC 6.2.1.2, 6.2.1.3), encoded by NP_414579.4 or NP_416319.1.
- ATP + CoA + ocdca → PPi + H+ + AMP + strcoa in the cytosol. acyl-coenzyme A ligase (EC 6.2.1.2, 6.2.1.3), encoded by NP_414579.4 or NP_416319.1.
- ATP + CoA + ddca → PPi + H+ + AMP + Lauroyl-CoA in the cytosol. acyl-coenzyme A ligase (EC 6.2.1.2, 6.2.1.3), encoded by NP_414579.4 or NP_416319.1.
- ATP + CoA + Decanoate → PPi + H+ + AMP + Decanoyl-CoA in the cytosol. fatty-acid--CoA ligase (decanoate), peroxisomal (EC 6.2.1.2, 6.2.1.3), encoded by NP_414579.4 or NP_416319.1.
- ATP + CoA + Fatty acid (Iso-C16:1) ⇌ PPi + H+ + AMP + Iso-C16:1 CoA in the cytosol. fatty-acid--CoA ligase (Iso-C16:1) (EC 6.2.1.2, 6.2.1.3), encoded by NP_414579.4 or NP_416319.1.
- ATP + CoA + Fatty acid (Anteiso-C17:1) ⇌ PPi + H+ + AMP + Anteiso-C17:1 CoA in the cytosol. fatty-acid--CoA ligase (anteiso-C17:1) (EC 6.2.1.2, 6.2.1.3), encoded by NP_414579.4 or NP_416319.1.
- ATP + CoA + Fatty acid (Iso-C17:1) ⇌ PPi + H+ + AMP + Iso-C17:1 CoA in the cytosol. fatty-acid--CoA ligase (Iso-C17:1) (EC 6.2.1.2, 6.2.1.3), encoded by NP_414579.4 or NP_416319.1.
- ATP + CoA + fa1 → PPi + AMP + Iso-C14:0 CoA in the cytosol. fatty-acid--CoA ligase (Iso-C14:0) (EC 6.2.1.2, 6.2.1.3), encoded by NP_414579.4 or NP_416319.1.
- ATP + CoA + fa4 → PPi + AMP + Anteiso-C15:0 CoA in the cytosol. fatty-acid--CoA ligase (anteiso-C15:0) (EC 6.2.1.2, 6.2.1.3), encoded by NP_414579.4 or NP_416319.1.
- ATP + CoA + fa3 → PPi + AMP + Iso-C15:0 CoA in the cytosol. fatty-acid--CoA ligase (Iso-C15:0) (EC 6.2.1.2, 6.2.1.3), encoded by NP_414579.4 or NP_416319.1.
- ATP + CoA + fa6 → PPi + AMP + Iso-C16:0 CoA in the cytosol. fatty-acid--CoA ligase (Iso-C16:0) (EC 6.2.1.2, 6.2.1.3), encoded by NP_414579.4 or NP_416319.1.
- ATP + CoA + fa11 → PPi + AMP + Iso-C17:0 CoA in the cytosol. fatty-acid--CoA ligase (Iso-C17:0) (EC 6.2.1.2, 6.2.1.3), encoded by NP_414579.4 or NP_416319.1.
- ATP + CoA + Oleate → PPi + H+ + AMP + cis-octadec-9-enoyl-coa in the cytosol. acyl coa transferase (c18:1(c9)) (EC 6.2.1.2, 6.2.1.3), encoded by NP_414579.4 or NP_416319.1.